Glyoxylate and dicarboxylate metabolism in Sarcina nov ERR2230149
Subsystem of AGORA2 Sarcina nov ERR2230149, a genome-scale metabolic model of Sarcina nov ERR2230149, version 2.01. It holds 5 reactions and 4 genes.

reaction | equation | compartment | EC | gene rule | PMID
FDH: Formate Dehydrogenase | Formate + NAD+ => CO2 + NADH | cytosol | 1.2.1.2 | ERR2230149.contigs.RAST.CDS.2338 | -
GLXO1: Glyoxylate Oxidase | glyoxylate + H2O + NAD+ => 2 H+ + NADH + oxalate(2-) | cytosol | - | ERR2230149.contigs.RAST.CDS.604 | -
LCARS: lacaldehyde reductase (S-propane-1,2-diol forming) | H+ + (S)-lactaldehyde + NADH <=> (S)-propane-1,2-diol + NAD+ | cytosol | 1.1.1.77 | ERR2230149.contigs.RAST.CDS.1598 | -
TRSAR: tartronate semialdehyde reductase irreversible | 2-Hydroxy-3-oxopropanoate + H+ + NADH => D-glycerate + NAD+ | cytosol | - | ERR2230149.contigs.RAST.CDS.960 | -
TRSARry: tartronate semialdehyde reductase, NADP | 2-Hydroxy-3-oxopropanoate + H+ + NADPH <=> D-glycerate + NADP+ | cytosol | 1.1.1.60 | ERR2230149.contigs.RAST.CDS.960 | -

Genes: ERR2230149.contigs.RAST.CDS.2338, ERR2230149.contigs.RAST.CDS.604, ERR2230149.contigs.RAST.CDS.1598, ERR2230149.contigs.RAST.CDS.960